One subsystem of EMBL GEMs Paraclostridium bifermentans ATCC 638, a genome-scale metabolic model of Paraclostridium bifermentans ATCC 638: 9 reactions and 11 genes.
The model file names no subsystems; reactions are grouped by the subsystem or pathway that their identifiers have in BiGG, VMH, KEGG or MetaCyc, so a group may be only a fragment of its pathway.

- 2 H+ + 5forthf c → 5,10-Methenyltetrahydrofolate + Ammonium in the cytosol. Formimidoyltransferase cyclodeaminase reversible (EC 4.3.1.4), no gene assigned.
- H2O + 5,10-Methenyltetrahydrofolate ⇌ 10-Formyltetrahydrofolate + H+ in the cytosol. Methenyltetrahydrofolate cyclohydrolase (EC 3.5.4.9), encoded by KXZ80_RS13945 [WP_021431734_1] or KXZ80_RS13940 [WP_021431735_1].
- 5,10-Methylenetetrahydrofolate + NADP+ ⇌ 5,10-Methenyltetrahydrofolate + NADPH in the cytosol. Methylenetetrahydrofolate dehydrogenase (NADP) (EC 1.5.1.5), encoded by KXZ80_RS13940 [WP_021431735_1].
- Glycolaldehyde + H2O + NAD+ → Glycolate + 2 H+ + NADH in the cytosol. Glycolaldehyde dehydrogenase (EC 1.2.1.21), no gene assigned.
- L-Glutamate + 5forthf c ⇌ H+ + 5,6,7,8-Tetrahydrofolate + N-Formimidoyl-L-glutamate in the cytosol. Formimidoyltransferase cyclodeaminase (EC 4.3.1.4), encoded by ftcD [WP_021432012_1].
- ATP + Formate + 5,6,7,8-Tetrahydrofolate → 10-Formyltetrahydrofolate + ADP + Phosphate in the cytosol. Formate-tetrahydrofolate ligase (EC 6.3.4.3), encoded by KXZ80_RS13950 [WP_021431733_1].
- Glycine + NAD+ + 5,6,7,8-Tetrahydrofolate → CO2 + 5,10-Methylenetetrahydrofolate + NADH + Ammonium in the cytosol. Glycine Cleavage System (EC 2.1.2.10), encoded by gcvH [WP_021428363_1] and lpdA [WP_021431738_1] and gcvT [WP_021432749_1] and gcvPA [WP_021432750_1] and gcvPB [WP_021432751_1].
- ATP + 2 Amino 4 hydroxy 6 hydroxymethyl 7 8 dihydropteridine → AMP + H+ + 2 Amino 4 hydroxy 6 hydroxymethyl 7 8 dihydropteridine diphosphate in the cytosol. 2-amino-4-hydroxy-6-hydroxymethyldihydropteridine diphosphokinase, encoded by folK [WP_021432588_1].
- 4-Aminobenzoate + 2 Amino 4 hydroxy 6 hydroxymethyl 7 8 dihydropteridine diphosphate → Dihydropteroate + Diphosphate in the cytosol. Dihydropteroate synthase (EC 2.5.1.15), encoded by folP [WP_021432586_1].

Subsystem: Folate Metabolism